Cardiolipin Biosynthesis CL(i-13:0/a-15:0/a-17:0/a-25:0) (SMP0055645, PW056562)

Organism: Homo sapiens
Category: Metabolite Pathway / Disease

Summary:
Cardiolipin (CL) is an important component of the inner mitochondrial membrane where it constitutes about 20% of the total lipid composition. It is essential for the optimal function of numerous enzymes that are involved in mitochondrial energy metabolism. (Wikipedia) Cardiolipin biosynthesis occurs mainly in the mitochondria, but there also exists an alternative synthesis route for CDP-diacylglycerol that takes place in the endoplasmic reticulum. This second route may supplement this pathway. All membrane-localized enzymes are coloured dark green in the image. First, dihydroxyacetone phosphate (or glycerone phosphate) from glycolysis is used by the cytosolic enzyme glycerol-3-phosphate dehydrogenase [NAD(+)] to synthesize sn-glycerol 3-phosphate. Second, the mitochondrial outer membrane enzyme glycerol-3-phosphate acyltransferase esterifies an acyl-group to the sn-1 position of sn-glycerol 3-phosphate to form 1-acyl-sn-glycerol 3-phosphate (lysophosphatidic acid or LPA). Third, the enzyme 1-acyl-sn-glycerol-3-phosphate acyltransferase converts LPA into phosphatidic acid (PA or 1,2-diacyl-sn-glycerol 3-phosphate) by esterifying an acyl-group to the sn-2 position of the glycerol backbone. PA is then transferred to the inner mitochondrial membrane to continue cardiolipin synthesis. Fourth, magnesium-dependent phosphatidate cytidylyltransferase catalyzes the conversion of PA into CDP-diacylglycerol. Fifth, CDP-diacylglycerol--glycerol-3-phosphate 3-phosphatidyltransferase synthesizes phosphatidylglycerophosphate (PGP). Sixth, phosphatidylglycerophosphatase and protein-tyrosine phosphatase dephosphorylates PGP to form phosphatidylglycerol (PG). Last, cardiolipin synthase catalyzes the synthesis of cardiolipin by transferring a phosphatidyl group from a second CDP-diacylglycerol to PG. It requires a divalent metal cation cofactor. Newly synthesized cardiolipins undergo remodeling, a process carried out by the enzyme tafazzin. A mutated tafazzin gene disrupts this post-synthetic remodeling and causes Barth syndrome (BTHS), an X-linked human disease (PMID: 16973164). BTHS patients seem to lack acyl specificity and consequently, many potential cardiolipin species can exist (PMID: 16226238).

Proteins:
Phosphatidate cytidylyltransferase 2 (CDS2, O95674); Cardiolipin synthase (CRLS1, Q9UJA2); CDP-diacylglycerol--glycerol-3-phosphate 3-phosphatidyltransferase, mitochondrial (PGS1, Q32NB8); Glycerol-3-phosphate acyltransferase 1, mitochondrial (GPAM, Q9HCL2); Glycerol-3-phosphate dehydrogenase [NAD(+)], cytoplasmic (GPD1, P21695); Phosphatidylglycerophosphatase and protein-tyrosine phosphatase 1 (PTPMT1, Q8WUK0); 1-acyl-sn-glycerol-3-phosphate acyltransferase epsilon (AGPAT5, Q9NUQ2)

Metabolites:
Anteisopentadecanoyl-CoA; CDP-DG(a-17:0/a-25:0); CDP-DG(i-13:0/a-15:0); CL(i-13:0/a-15:0/a-17:0/a-25:0); Coenzyme A; Cytidine monophosphate; Cytidine triphosphate; Dihydroxyacetone phosphate; Glycerol 3-phosphate; Hydrogen Ion; Isotridecanoyl-CoA; LPA(i-13:0/0:0); NAD; NADH; PA(i-13:0/a-15:0); PG(i-13:0/a-15:0); PGP(i-13:0/a-15:0); Phosphate; Pyrophosphate; Water

Steps:
1. NADH + Dihydroxyacetone phosphate + Hydrogen Ion => NAD + Glycerol 3-phosphate; enzyme: Glycerol-3-phosphate dehydrogenase [NAD(+)], cytoplasmic (GPD1)
2. Isotridecanoyl-CoA + Glycerol 3-phosphate => Coenzyme A + LPA(i-13:0/0:0); enzyme: Glycerol-3-phosphate acyltransferase 1, mitochondrial (GPAM)
3. LPA(i-13:0/0:0) + Anteisopentadecanoyl-CoA => Coenzyme A + PA(i-13:0/a-15:0); enzyme: 1-acyl-sn-glycerol-3-phosphate acyltransferase epsilon (AGPAT5)
4. Cytidine triphosphate + PA(i-13:0/a-15:0) => CDP-DG(i-13:0/a-15:0) + Pyrophosphate; enzyme: Phosphatidate cytidylyltransferase 2 (CDS2); EC 2.7.7.41
5. CDP-DG(i-13:0/a-15:0) + Glycerol 3-phosphate => PGP(i-13:0/a-15:0) + Cytidine monophosphate; enzyme: CDP-diacylglycerol--glycerol-3-phosphate 3-phosphatidyltransferase, mitochondrial (PGS1); EC 2.7.8.5
6. PGP(i-13:0/a-15:0) + Water => PG(i-13:0/a-15:0) + Phosphate; enzyme: Phosphatidylglycerophosphatase and protein-tyrosine phosphatase 1 (PTPMT1)
7. PG(i-13:0/a-15:0) + CDP-DG(a-17:0/a-25:0) => Cytidine monophosphate + CL(i-13:0/a-15:0/a-17:0/a-25:0); enzyme: Cardiolipin synthase (CRLS1)

Linked pathways:
Glycolysis via Dihydroxyacetone phosphate

References:
PMID 16678169, PMID 21173190, PMID 22409430, PMID 18238778, PMID 16460752, PMID 24549054, PMID 7772607, PMID 14702039, PMID 17974005